Biotin metabolism in Saccharomyces cerevisiae S288C
Subsystem of The Consensus Genome-Scale Metabolic Model of Yeast (vttresearch/Comp2GPR), a genome-scale metabolic model of Saccharomyces cerevisiae S288C. It holds 5 reactions and 4 genes.

1. 8-amino-7-oxononanoate synthase (r_0094)
   H+ + L-alanine + pimeloyl-CoA → 8-amino-7-oxononanoate + carbon dioxide + coenzyme A  (cytoplasm)
   Evidence: PMID 16269718
   Note: model.S(601,77) curated (PR #222)

2. adenosylmethionine-8-amino-7-oxononanoate transaminase (r_0146), EC 2.6.1.62
   8-amino-7-oxononanoate + S-adenosyl-L-methionine ⇌ 7,8-diaminononanoate + S-adenosyl-4-methylthio-2-oxobutanoate  (cytoplasm)
   Genes: BIO3

3. dethiobiotin synthase (r_0335), EC 6.3.3.3
   7,8-diaminononanoate + ATP + carbon dioxide ⇌ ADP + dethiobiotin + 3 H+ + phosphate  (cytoplasm)
   Genes: BIO4

4. biotin synthase (r_0229), EC 2.8.1.6
   dethiobiotin + polysulphur ⇌ biotin + 2 H+  (cytoplasm)
   Genes: BIO2

5. biotin-[acetyl-CoA-carboxylase] ligase (r_0230), EC 6.3.4.-, 6.3.4.10, 6.3.4.11, 6.3.4.15, 6.3.4.9
   ATP + biotin + H+ → biotinyl-5'-AMP + diphosphate  (cytoplasm)
   Genes: BPL1
   Evidence: PMID 9688262

Genes: BIO3, BIO2, BPL1, BIO4